glycine biosynthesis II in an organism or community that the file does not name
Subsystem of filtered-Reactions.tbl (DriesClose/Validation-PaRMMoSaHN), a genome-scale metabolic model of an organism or community that the file does not name. It holds 7 reactions and 1 gene.

- Pyruvate + NAD + CoA → CO2 + NADH + Acetyl-CoA in the cytosol. pyruvate:NAD+ 2-oxidoreductase (CoA-acetylating) (EC 1.8.1.4, 1.6.4.3), encoded by OCPOBL_27255.
- NAD + Glycine + Tetrahydrofolate → CO2 + NH3 + NADH + 5-10-Methylenetetrahydrofolate in the cytosol. glycine synthase (EC 1.8.1.4, 1.6.4.3), encoded by OCPOBL_27255.
- NAD + Dihydrolipoamide ⇌ H+ + NADH + Lipoamide in the cytosol. Dihydrolipoamide:NAD+ oxidoreductase (EC 1.8.1.4, 1.6.4.3), encoded by OCPOBL_27255.
- H+ + NAD + CoA + 2-Oxoadipate → CO2 + NADH + Glutaryl-CoA in the cytosol. 2-oxoadipate dehydrogenase complex (EC 1.8.1.4, 1.6.4.3), encoded by OCPOBL_27255.
- NAD + Dihydrolipolprotein ⇌ H+ + NADH + Lipoylprotein in the cytosol. dihydrolipoylprotein:NAD+ oxidoreductase (EC 1.8.1.4, 1.6.4.3), encoded by OCPOBL_27255.
- NAD + 2-Oxoglutarate + CoA → CO2 + NADH + Succinyl-CoA in the cytosol. 2-Oxoglutarate dehydrogenase complex (EC 1.8.1.4, 1.6.4.3), encoded by OCPOBL_27255.
- NAD + Dihydrolipoamide-E ⇌ H+ + NADH + Enzyme N6-(lipoyl)lysine in the cytosol. enzyme N6-(dihydrolipoyl)lysine:NAD+ oxidoreductase (EC 1.8.1.4, 1.6.4.3), encoded by OCPOBL_27255.